Biotin metabolism in Bacteroides sp D1
Subsystem of AGORA2 Bacteroides sp D1, a genome-scale metabolic model of Bacteroides sp D1, version 2.01. It holds 17 reactions and 10 genes.

1. 8-amino-7-oxononanoate synthase (AOXSr), EC 2.3.1.47
   L-alanine + H+ + Pimeloyl-CoA ⇌ 8-Amino-7-oxononanoate + CO2 + CoA  (cytosol)

2. adenosylmethionine-8-amino-7-oxononanoate transaminase (AMAOTr), EC 2.6.1.62
   8-Amino-7-oxononanoate + S-Adenosyl-L-methionine ⇌ S-Adenosyl-4-methylthio-2-oxobutanoate + 7,8-Diaminononanoate  (cytosol)
   Genes: 556258.5.2364.peg

3. dethiobiotin synthase (DBTS), EC 6.3.3.3
   ATP + CO2 + 7,8-Diaminononanoate → ADP + Dethiobiotin + 3 H+ + phosphate  (cytosol)
   Genes: 556258.5.2360.peg

4. Biotin synthase (BTS4), EC 2.8.1.6
   S-Adenosyl-L-methionine + Dethiobiotin + Sulfur → Biotin + 5-Deoxyadenosine + H+ + L-methionine  (cytosol)
   Genes: 556258.5.2364.peg

5. 8-amino-7-oxononanoate synthase (pimeloyl-ACP) (AOXSr2), EC 2.3.1.47
   L-alanine + H+ + Pimeloyl-ACP ⇌ 8-Amino-7-oxononanoate + acyl carrier protein + CO2  (cytosol)
   Genes: 556258.5.peg.2363 or 556258.5.peg.4103

6. biotin-[acetyl-CoA-carboxylase] ligase, irreversible (BACCLi), EC 6.2.1.11, 6.3.4.9, 6.3.4.10, 6.3.4.11, 6.3.4.15
   Biotinyl-5-AMP + Diphosphate → ATP + Biotin + H+  (cytosol)
   Genes: 556258.5.peg.2678

7. biotin-carboxyl-carrier-protein:carbon-dioxide ligase (ADP-forming) (BTNCLi)
   Holocarboxylase (biotin covalent bound to Lys residue of apoC) + ATP + Bicarbonate → ADP + Carboxybiotin-carboxyl-carrier protein + H+ + phosphate  (cytosol)
   Genes: (556258.5.peg.2352 and 556258.5.peg.2353 and 556258.5.peg.2678) or (556258.5.peg.2678 and 556258.5.peg.3390 and 556258.5.peg.3391)

8. Malonyl-CoA methyltransferase BioC (MALCOAMT), EC 2.1.1.197
   S-Adenosyl-L-methionine + Malonyl-CoA → S-Adenosyl-L-homocysteine + Malonyl-CoA methyl ester  (cytosol)

9. Malonyl-CoA condensation catalyzed by FabH (MALCOACD)
   H+ + Malonyl-[acyl-carrier protein] + Malonyl-CoA methyl ester → 3-ketoglutaryl-ACP methyl ester + CO2 + CoA  (cytosol)

10. 3-ketoacyl-ACP-reductase (FabG) (3OAACPR1)
   3-ketoglutaryl-ACP methyl ester + H+ + NADPH → 3-hydroxyglutaryl-ACP methyl ester + NADP+  (cytosol)

11. 3-hydroxyacyl-ACP-dehydratase (FabZ) (3HACPR1)
   3-hydroxyglutaryl-ACP methyl ester → Enoylglutaryl-ACP methyl ester + H2O  (cytosol)

12. Enoyl-ACP-reductase (FabI) (EACPR1)
   Enoylglutaryl-ACP methyl ester + H+ + NADPH → Glutaryl-ACP methyl ester + NADP+  (cytosol)

13. Glutaryl-ACP condensation catalyzed by FabB or FabF (GACPCD)
   Glutaryl-ACP methyl ester + H+ + Malonyl-[acyl-carrier protein] → 3-ketopimeloyl-ACP methyl ester + acyl carrier protein + CO2  (cytosol)

14. 3-ketoacyl-ACP-reductase (FabG) (3OAACPR2)
   3-ketopimeloyl-ACP methyl ester + H+ + NADPH → 3-hydroxypimeloyl-ACP methyl ester + NADP+  (cytosol)

15. 3-hydroxyacyl-ACP-dehydratase (FabZ) (3HACPR2)
   3-hydroxypimeloyl-ACP methyl ester → Enoylpimeloyl-ACP methyl ester + H2O  (cytosol)

16. Enoyl-ACP-reductase (FabI) (EACPR2)
   Enoylpimeloyl-ACP methyl ester + H+ + NADPH → NADP+ + Pimeloyl-ACP methyl ester  (cytosol)

17. Cleavage of ester from pimeloyl-ACP methyl ester (BioH) (PMACPME), EC 3.1.1.85
   H2O + Pimeloyl-ACP methyl ester → H+ + methanol + Pimeloyl-ACP  (cytosol)
   Genes: 556258.5.2362_7.peg

Genes: 556258.5.2364.peg, 556258.5.peg.2363, 556258.5.peg.4103, 556258.5.peg.2678, 556258.5.peg.2352, 556258.5.peg.2353, 556258.5.peg.3390, 556258.5.peg.3391, 556258.5.2360.peg, 556258.5.2362_7.peg